Methionine Metabolism in an organism or community that the file does not name
Subsystem of SRR9220546.asm1 (Gibbons-Lab/2021_microbiome_course_data), a genome-scale metabolic model of an organism or community that the file does not name. It holds 26 reactions and 19 genes.
The model file names no subsystems; reactions are grouped by the subsystem or pathway that their identifiers have in BiGG, VMH, KEGG or MetaCyc, so a group may be only a fragment of its pathway.

1. Acireductone dioxygenase, EC 1.13.11.54
   1,2-Dihydroxy-5-(methylthio)pent-1-en-3-one + O2 -> 4-Methylthio-2-oxobutanoate + Formate + H+  (cytosol)

2. Methionine transaminase, EC 2.6.1.5, 2.6.1.57
   4-Methylthio-2-oxobutanoate + L-Glutamate <-> 2-Oxoglutarate + H+ + L-Methionine  (cytosol)
   Genes: k141_178_15

3. Methionine adenosyltransferase, EC 2.5.1.6
   ATP + H2O + L-Methionine -> S-Adenosyl-L-methionine + Phosphate + Diphosphate  (cytosol)
   Genes: k141_115_1 or k141_187_53 or (k141_115_1 and k141_187_53)

4. Cytosine 5 methyltransferase, EC 2.1.1.37
   S-Adenosyl-L-methionine + Cytosine <-> 5-Methylcytosine + S-Adenosyl-L-homocysteine + H+  (cytosol)

5. S-adenosylhomocysteine nucleosidase, EC 3.2.2.9
   S-Adenosyl-L-homocysteine + H2O -> Adenine + S-Ribosyl-L-homocysteine  (cytosol)
   Genes: k141_173_63

6. S-ribosylhomocysteine cleavage enzyme, EC 4.4.1.21
   S-Ribosyl-L-homocysteine -> 4,5-dihydroxy-2,3-pentanedione + L-Homocysteine  (cytosol)
   Genes: k141_178_2

7. 4,5-dihydroxy-2,3-pentanedione cyclization (spontaneous)
   4,5-dihydroxy-2,3-pentanedione -> (2R,4S)-2-methyl-2,4-dihydroxydihydrofuran-3-one  (cytosol)
   Genes: none (spontaneous)

8. (2R,4S)-2-methyl-2,3,3,4-tetrahydroxytetrahydrofuran synthesis (spontaneous)
   H2O + (2R,4S)-2-methyl-2,4-dihydroxydihydrofuran-3-one -> (2R,4S)-2-methyl-2,3,3,4-tetrahydroxytetrahydrofuran  (cytosol)
   Genes: none (spontaneous)

9. Adenosylhomocysteinase, EC 3.3.1.1
   S-Adenosyl-L-homocysteine + H2O <-> Adenosine + L-Homocysteine  (cytosol)
   Genes: k141_173_63

10. Cystathionine beta synthase, EC 4.2.1.22
   L-Homocysteine + L-Serine -> L-Cystathionine + H2O  (cytosol)
   Genes: k141_178_4

11. Cystathionine g lyase, EC 4.4.1.1
   L-Cystathionine + H2O -> 2-Oxobutanoate + L-Cysteine + Ammonium  (cytosol)
   Genes: k141_178_3 or k141_8_2

12. Metb1 (rev), EC 2.5.1.48
   O Acetyl L homoserine + L-Cysteine <-> Acetate + L-Cystathionine + H+  (cytosol)
   Genes: k141_178_3

13. Cystathionine b-lyase, EC 4.4.1.8
   L-Cystathionine + H2O -> L-Homocysteine + Ammonium + Pyruvate  (cytosol)
   Genes: k141_173_12 or k141_178_3 or k141_88_52 or k141_8_2

14. Homocysteine S-methyltransferase, EC 2.1.1.10
   S-Adenosyl-L-methionine + L-Homocysteine -> S-Adenosyl-L-homocysteine + H+ + L-Methionine  (cytosol)
   Genes: k141_145_44

15. Methionine g lyase, EC 4.4.1.11
   H2O + L-Methionine -> 2-Oxobutanoate + Methanethiol + Ammonium  (cytosol)
   Genes: k141_178_3 or k141_8_2

16. O acetylhomoserine  thiol  lyase, EC 2.5.1.49
   O Acetyl L homoserine + Methanethiol -> Acetate + H+ + L-Methionine  (cytosol)
   Genes: k141_80_49

17. MS_1
   L-Homocysteine + 5 Methyltetrahydropteroyltri L glutamate C25H36N8O12 <-> Tetrahydropteroyltri L glutamate C24H34N8O12 + L-Methionine  (cytosol)
   Genes: k141_173_19

18. O succinylhomoserine lyase  H2S, EC 2.5.1.-, 2.5.1.48
   Hydrogen sulfide + O-Succinyl-L-homoserine <-> L-Homocysteine + Succinate + H+  (cytosol)
   Genes: k141_178_3

19. O-succinylhomoserine lyase (H2S), EC 2.5.1.-, 2.5.1.48
   Hydrogen sulfide + O-Succinyl-L-homoserine <-> H+ + L-Homocysteine + Succinate  (cytosol)
   Genes: k141_178_3

20. Methionine synthase, EC 2.1.1.13
   5-Methyltetrahydrofolate + L-Homocysteine -> H+ + L-Methionine + 5,6,7,8-Tetrahydrofolate  (cytosol)

21. O-succinylhomoserine lyase (L-cysteine), EC 2.5.1.48
   L-Cysteine + O-Succinyl-L-homoserine -> L-Cystathionine + H+ + Succinate  (cytosol)
   Genes: k141_178_3 or k141_8_2

22. Homoserine O trans acetylase, EC 2.3.1.31
   Acetyl-CoA + L-Homoserine -> O Acetyl L homoserine + CoA  (cytosol)

23. O acetylhomoserine  thiol  lyase, EC 2.5.1.49
   O Acetyl L homoserine + Hydrogen sulfide -> Acetate + H+ + L-Homocysteine  (cytosol)
   Genes: k141_178_3

24. L-methionine-S-oxide reductase, EC 1.8.4.13, 1.8.4.14
   L-Methionine Sulfoxide + Reduced thioredoxin -> H2O + L-Methionine + Oxidized thioredoxin  (cytosol)
   Genes: k141_136_17 or k141_26_25 or k141_31_48 or k141_76_11 or k141_8_11 or k141_92_8 or (k141_136_17 and k141_31_48) or (k141_26_25 and k141_31_48) or (k141_31_48 and k141_8_11) or (k141_31_48 and k141_92_8)

25. L-methionine-R-sulfoxide reductase, EC 1.8.4.14
   L-methionine-R-sulfoxide + Reduced thioredoxin -> H2O + L-Methionine + Oxidized thioredoxin  (cytosol)
   Genes: k141_26_25 or k141_31_48 or k141_76_11 or k141_8_11 or (k141_26_25 and k141_31_48) or (k141_31_48 and k141_76_11) or (k141_31_48 and k141_8_11)

26. O succinylhomoserine lyase  elimination   reversible, EC 2.5.1.48, 4.2.99.9
   H2O + O-Succinyl-L-homoserine -> 2-Oxobutanoate + H+ + Ammonium + Succinate  (cytosol)
   Genes: k141_178_3

Genes: k141_173_63, k141_80_49, k141_178_3, k141_178_15, k141_8_2, k141_173_12, k141_88_52, k141_178_4, k141_145_44, k141_115_1, k141_187_53, k141_136_17, k141_26_25, k141_31_48, k141_76_11, k141_8_11, k141_92_8, k141_173_19, k141_178_2